L-lysine biosynthesis I in Antarctobacter heliothermus
Subsystem of Antarctobacter_heliothermus (AuReMe/HoloInteract), a genome-scale metabolic model of Antarctobacter heliothermus. It holds 8 reactions and 17 genes.
The model file names no subsystems; reactions are grouped by the subsystem or pathway that their identifiers have in BiGG, VMH, KEGG or MetaCyc, so a group may be only a fragment of its pathway.

1. L-Aspartate-4-semialdehyde hydro-lyase (adding pyruvate and (DIHYDRODIPICSYN-RXN)
   pyruvate + L-aspartate 4-semialdehyde <-> (2S,4S)-4-hydroxy-2,3,4,5-tetrahydrodipicolinate + H2O + H+  (cytosol)
   Genes: (BSI__Pflu_U_BE1__k141_182074_3) or (BSI__Pflu_U_BE1__k141_8242_1) or (BSI__Pflu_U_BE1__k141_160727_3) or (BSI__Pflu_U_BE1__k141_173042_24) or (BSI__Pflu_U_BE1__k141_118210_9) or (BSI__Pflu_U_BE1__k141_173042_10)

2. RXN-14014
   (S)-2,3,4,5-tetrahydrodipicolinate + NAD(P)+ + H2O <-> (2S,4S)-4-hydroxy-2,3,4,5-tetrahydrodipicolinate + NAD(P)H + H+  (cytosol)
   Genes: BSI__Pflu_U_BE1__k141_115621_5

3. N-Succinyl-LL-2,6-diaminoheptanedioate amidohydrolase (SUCCDIAMINOPIMDESUCC-RXN)
   H2O + N-succinyl-L,L-2,6-diaminopimelate <-> L,L-diaminopimelate + succinate  (cytosol)
   Genes: BSI__Pflu_U_BE1__k141_74829_7

4. LL-2,6-Diaminoheptanedioate 2-epimerase (DIAMINOPIMEPIM-RXN)
   L,L-diaminopimelate <-> meso-diaminopimelate  (cytosol)
   Genes: BSI__Pflu_U_BE1__k141_175922_4

5. meso-2,6-Diaminoheptanedioate carboxy-lyase (DIAMINOPIMDECARB-RXN)
   meso-diaminopimelate + H+ -> L-lysine + CO2  (cytosol)
   Genes: BSI__Pflu_U_BE1__k141_17227_2

6. N-Succinyl-L-2,6-diaminoheptanedioate:2-ocoglytarate (SUCCINYLDIAMINOPIMTRANS-RXN)
   2-oxoglutarate + N-succinyl-L,L-2,6-diaminopimelate <-> L-glutamate + N-succinyl-2-amino-6-ketopimelate  (cytosol)
   Genes: (BSI__Pflu_U_BE1__k141_163485_2) or (BSI__Pflu_U_BE1__k141_61894_8)

7. Succinyl-CoA:2,3,4,5-tetrahydropyridine-2,6-dicarboxylate (TETHYDPICSUCC-RXN)
   H2O + (S)-2,3,4,5-tetrahydrodipicolinate + succinyl-CoA <-> N-succinyl-2-amino-6-ketopimelate + CoA  (cytosol)
   Genes: BSI__Pflu_U_BE1__k141_189967_2

8. ATP:L-aspartate 4-phosphotransferase (ASPARTATEKIN-RXN)
   L-aspartate + ATP -> L-aspartyl-4-phosphate + ADP  (cytosol)
   Genes: (BSI__Pflu_U_BE1__k141_56212_17) or (BSI__Pflu_U_BE1__k141_110652_1) or (BSI__Pflu_U_BE1__k141_121315_5) or (BSI__Pflu_U_BE1__k141_120908_1)